XR_BF (itsamit/BovineGut): Drug metabolism - other enzymes
Organism: an organism or community that the file does not name
5 reactions and 8 genes.
The model file names no subsystems; reactions are grouped by the subsystem or pathway that their identifiers have in BiGG, VMH, KEGG or MetaCyc, so a group may be only a fragment of its pathway.

reaction | equation | compartment | EC | gene rule | PMID
rxn11755_c0bf: 5,6-dihydro-5-fluorouracil amidohydrolase | 5-Fluorodihydrouracil + H2O ⇌ 2-Fluoro-3-ureidopropionic acid + H+ | c0bf | 3.5.2.2 | fig|6666666.1032887.peg.253 or fig|6666666.1032887.peg.987 | -
rxn11759_c0bf: 5 fluorouridine monophosphate diphosphate phospho alpha D ribosyl transferase | 5-FU + PRPP ⇌ 5-Fluorouridine monophosphate + PPi | c0bf | 2.4.2.10 | fig|6666666.1032887.peg.2703 or fig|6666666.1032887.peg.3912 | -
rxn11749_c0bf: 5'-deoxy-5-fluorocytidine aminohydrolase | 5'-Deoxy-5-fluorocytidine + H2O + H+ ⇌ Doxifluridine + NH3 | c0bf | 3.5.4.5 | fig|6666666.1032887.peg.3054 | -
rxn11759_c0pr: 5 fluorouridine monophosphate diphosphate phospho alpha D ribosyl transferase | 5-FU + PRPP ⇌ 5-Fluorouridine monophosphate + PPi | c0pr | 2.4.2.10 | fig|6666666.670881.peg.568 or fig|6666666.670881.peg.2077 | -
rxn11749_c0pr: 5'-deoxy-5-fluorocytidine aminohydrolase | 5'-Deoxy-5-fluorocytidine + H2O + H+ ⇌ Doxifluridine + NH3 | c0pr | 3.5.4.5 | fig|6666666.670881.peg.1218 | -